Oscillatoria-nigro-viridis (paromita98/RECONSTRUCTION-OF-GENOME-SCALE-METABOLIC-MODEL): fatty acid alpha-oxidation I (plants)
Organism: an organism or community that the file does not name
23 reactions and 4 genes.

- H2O + NADP + 2,5-Dioxopentanoate ⇌ 2 H+ + 2-Oxoglutarate + NADPH in the cytosol. 2,5-dioxopentanoate:NADP+ 5-oxidoreductase (EC 1.2.1.3, 1.1.1.70), encoded by NC_019729_1_3263747_3262245 or NC_019729_1_6496397_6495135 or NC_019729_1_976207_977715. KEGG R00264; MetaNetX MNXR106443.
- H2O + NAD + Acetaldehyde → 2 H+ + NADH + Acetate in the cytosol. Acetaldehyde:NAD+ oxidoreductase (EC 1.2.1.3, 1.1.1.70), encoded by NC_019729_1_3263747_3262245 or NC_019729_1_6496397_6495135 or NC_019729_1_976207_977715. KEGG R00710; MetaNetX MNXR95749.
- 2 H+ + NADH + beta-Alanine ⇌ H2O + NAD + 3-Aminopropanal in the cytosol. 3-aminopropanal:NAD+ oxidoreductase (EC 1.2.1.3, 1.1.1.70), encoded by NC_019729_1_3263747_3262245 or NC_019729_1_6496397_6495135 or NC_019729_1_976207_977715. KEGG R00904; MetaNetX MNXR95748.
- H2O + NAD + D-Glyceraldehyde → 2 H+ + NADH + Glycerate in the cytosol. D-Glyceraldehyde:NAD+ oxidoreductase (EC 1.2.1.3, 1.1.1.70), encoded by NC_019729_1_3263747_3262245 or NC_019729_1_6496397_6495135 or NC_019729_1_976207_977715. KEGG R01752; MetaNetX MNXR100310.
- H2O + NADP + 4-Aminobutanal → 2 H+ + NADPH + GABA in the cytosol. 4-Aminobutyraldehyde:NAD+ oxidoreductase (EC 1.2.1.3, 1.1.1.70), encoded by NC_019729_1_3263747_3262245 or NC_019729_1_6496397_6495135 or NC_019729_1_976207_977715. KEGG R01986; MetaNetX MNXR94991.
- H2O + NAD + 4-Aminobutanal → 2 H+ + NADH + GABA in the cytosol. 4-aminobutanal:NAD+ 1-oxidoreductase (EC 1.2.1.3, 1.1.1.70), encoded by NC_019729_1_3263747_3262245 or NC_019729_1_6496397_6495135 or NC_019729_1_976207_977715. KEGG R02549; MetaNetX MNXR95191.
- H2O + NAD + Indoleacetaldehyde ⇌ 2 H+ + NADH + Indoleacetate in the cytosol. Indole-3-acetaldehyde:NAD+ oxidoreductase (EC 1.2.1.3, 1.1.1.70), encoded by NC_019729_1_3263747_3262245 or NC_019729_1_6496397_6495135 or NC_019729_1_976207_977715. KEGG R02678; MetaNetX MNXR95744.
- H2O + NAD + 2-Propyn-1-al ⇌ 2 H+ + NADH + Propynoate in the cytosol. 2-Propyn-1-al:NAD+ oxidoreductase (EC 1.2.1.3, 1.1.1.70), encoded by NC_019729_1_3263747_3262245 or NC_019729_1_6496397_6495135 or NC_019729_1_976207_977715. KEGG R02940; MetaNetX MNXR107839.
- 2 H2O + NAD + Glucurone → 3 H+ + NADH + D-Glucarate in the cytosol. D-Glucuronolactone:NAD+ oxidoreductase (EC 1.2.1.3, 1.1.1.70), encoded by NC_019729_1_3263747_3262245 or NC_019729_1_6496397_6495135 or NC_019729_1_976207_977715. KEGG R02957; MetaNetX MNXR95753.
- H2O + NAD + 4-Trimethylammoniobutanal ⇌ 2 H+ + NADH + gamma-butyrobetaine in the cytosol. 4-Trimethylammoniobutanal:NAD+ 1-oxidoreductase (EC 1.2.1.47), encoded by NC_019729_1_3263747_3262245 or NC_019729_1_6496397_6495135 or NC_019729_1_976207_977715. KEGG R03283; MetaNetX MNXR108074.
- H2O + NAD + Protocatechuatealdehyde ⇌ 2 H+ + NADH + Homoprotocatechuate in the cytosol. 3,4-Dihydroxyphenylacetaldehyde:NAD+ oxidoreductase (EC 1.2.1.3, 1.1.1.70), encoded by NC_019729_1_3263756_3262269 or NC_019729_1_6496397_6495135 or NC_019729_1_976207_977715. KEGG R03300; MetaNetX MNXR94831.
- H2O + NAD + 3-Oxo-2-methylpropanoate ⇌ 2 H+ + NADH + Methylmalonate in the cytosol. (S)-Methylmalonate semialdehyde:NAD+ oxidoreductase (EC 1.2.1.3, 1.1.1.70), encoded by NC_019729_1_3263747_3262245 or NC_019729_1_6496397_6495135 or NC_019729_1_976207_977715.
- H2O + NAD + Imidazole acetaldehyde ⇌ 2 H+ + NADH + 4-Imidazoleacetate in the cytosol. Imidazole acetaldehyde:NAD+ oxidoreductase (EC 1.2.1.3, 1.1.1.70), encoded by NC_019729_1_3263747_3262245 or NC_019729_1_6496397_6495135 or NC_019729_1_976207_977715. KEGG R04065; MetaNetX MNXR95745.
- H2O + NAD + 3alpha,7alpha-Dihydroxy-5beta-cholestan-26-al ⇌ 2 H+ + NADH + 3alpha,7alpha-Dihydroxy-5beta-cholestanate in the cytosol. 3alpha,7alpha-Dihydroxy-5beta-cholestan-26-al:NAD+ oxidoreductase (EC 1.2.1.3, 1.1.1.70), encoded by NC_019729_1_3263747_3262245 or NC_019729_1_6496397_6495135 or NC_019729_1_976207_977715. KEGG R04506; MetaNetX MNXR108934.
- H2O + NAD + 3,4-Dihydroxymandelaldehyde ⇌ 2 H+ + NADH + Dihydroxymandelic acid in the cytosol. 3,4-Dihydroxymandelaldehyde:NAD+ oxidoreductase (EC 1.2.1.3, 1.1.1.70), encoded by NC_019729_1_3263747_3262245 or NC_019729_1_6496397_6495135 or NC_019729_1_976207_977715. KEGG R04882; MetaNetX MNXR109188.
- H2O + NAD + 3-Methoxy-4-hydroxyphenylglycolaldehyde ⇌ 2 H+ + NADH + Vanillylmandelic acid in the cytosol. 3-Methoxy-4-hydroxyphenylglycolaldehyde:NAD+ oxidoreductase (EC 1.2.1.3, 1.1.1.70), encoded by NC_019729_1_3263747_3262245 or NC_019729_1_6496397_6495135 or NC_019729_1_976207_977715. KEGG R04891; MetaNetX MNXR109196.
- H2O + NAD + 5-Hydroxyindoleacetaldehyde ⇌ 2 H+ + NADH + 5-Hydroxyindoleacetate in the cytosol. 5-Hydroxyindoleacetaldehyde:NAD+ oxidoreductase (EC 1.2.1.3, 1.1.1.70), encoded by NC_019729_1_3263747_3262245 or NC_019729_1_6496397_6495135 or NC_019729_1_976207_977715. KEGG R04903; MetaNetX MNXR109205.
- H2O + NAD + N4-Acetylaminobutanal ⇌ 2 H+ + NADH + 4-Acetamidobutanoate in the cytosol. N4-Acetylaminobutanal:NAD+ oxidoreductase (EC 1.2.1.3, 1.1.1.70), encoded by NC_019729_1_3263747_3262245 or NC_019729_1_6496397_6495135 or NC_019729_1_976207_977715. KEGG R05050; MetaNetX MNXR101805.
- H2O + NAD + 2-Chloroethanal ⇌ 2 H+ + NADH + Chloroacetic acid in the cytosol. Chloroacetaldehyde:NAD+ oxidoreductase (EC 1.2.1.3, 1.1.1.70), encoded by NC_019729_1_3263747_3262245 or NC_019729_1_6496397_6495135 or NC_019729_1_976207_977715. KEGG R05286; MetaNetX MNXR109457.
- H2O + NAD + Perillaldehyde ⇌ 2 H+ + NADH + Perillic acid in the cytosol. Aldehyde:NAD+ oxidoreductase (EC 1.2.1.3, 1.1.1.70), encoded by NC_019729_1_3263747_3262245 or NC_019729_1_6496397_6495135 or NC_019729_1_976207_977715. KEGG R06366; MetaNetX MNXR110183.
- H2O + NAD + octanal ⇌ 2 H+ + NADH + octanoate in the cytosol. 1-octanal dehydrogenase (NAD+) (EC 1.2.1.3, 1.1.1.70), encoded by NC_019729_1_3263747_3262245 or NC_019729_1_6496397_6495135 or NC_019729_1_976207_977715. MetaNetX MNXR95760.
- H2O + NAD + 1-Octanal ⇌ 2 H+ + NADH + octanoate in the cytosol. fatty aldehyde dehydrogenase (EC 1.2.1.3, 1.1.1.70), encoded by NC_019729_1_3263747_3262245 or NC_019729_1_6496397_6495135 or NC_019729_1_976207_977715.
- H2O + NAD + 3-Butyn-1-al ⇌ 2 H+ + NADH + 3-Butynoate in the cytosol. 3-Butyn-1-al:NAD+ oxidoreductase (EC 1.2.1.3, 1.1.1.70), encoded by NC_019729_1_3263747_3262245 or NC_019729_1_6496397_6495135 or NC_019729_1_976207_977715.

Genes: NC_019729_1_3263747_3262245, NC_019729_1_6496397_6495135, NC_019729_1_976207_977715, NC_019729_1_3263756_3262269